cv_C_griseus (natJimenez/eukaryo_methods): Exchange and demand reactions
Organism: an organism or community that the file does not name
140 reactions.

Boundary reactions, cytosol, leaves the system: Lipoate (protein bound).
Boundary reactions, extracellular space, both ways: (R)-Propane-1,2-diol; 2-Oxobutanoate; 2-Phosphoglycolate; 3,4-Dihydroxy-L-phenylalanine; Guanosine 3 phosphate; 4-Aminobutanoate; 4-Hydroxyphenylacetate; Trans 4 Hydroxy L proline; L-alanine-D-glutamate-meso-2,6-diaminoheptanedioate-D-alanine; L-alanine-L-glutamate; 3 hydroxy cis myristol 7 en; 3 Hydroxydodecanoic acid; 3 hydroxyhexanoic acid; 3 Hydroxypentanoic acid; 3 Hydroxytetradecanoic acid; L Arabinitol; Acetate; Acetoacetate; Acetaldehyde; N-Acetyl-D-glucosamine 1-phosphate; N-Acetylmuramate; D-Alanine; L-Alanine; L-Arabinose; L-Arginine; L-Asparagine; Biliverdin cytosol; Biotin; Benzoate; Calcium; L-Carnosine; Cys Gly; Choline; Choline sulfate; Citrate; L-Citrulline; Chloride; CO2; Carbon monoxide; Coenzyme A; Co2+; Cytosine; Copper; Hydrogen cyanide; L-Cysteine; Cytidine; Diacetylchitobiose; Decanoate (n-C10:0); Dopamine; Deoxyribose; Ethanolamine; Fe2+; Iron (Fe3+); Ferrypyoverdine P putida KT2440 specific; Folate; L-fuculose; Sn-Glycero-3-phosphocholine; Sn-Glycero-3-phosphoethanolamine; Glycerophosphoglycerol; Glycerophosphoserine; Beta D-Galactose; D-Galactarate; D-Glucose; D-Glucuronate; L-Glutamine; L-Glutamate; Glycine; Gly-Leu; D-Glyceraldehyde; Glycine betaine; Glycerol 3-phosphate; Glycerol; Oxidized glutathione; Reduced glutathione; Guanine; Hydrogen peroxide; H2O; Hydrogen sulfide; H+; L-Histidine; L-Homoserine; Hexanoate (n-C6:0); Hypoxanthine; L-Isoleucine; Indole 3 acetate; Myo-Inositol; Potassium; D-Lactate; L-Lactate; L-Leucine; Lipoate; L-Lysine; Maltotriose; D-Mannose 6-phosphate; Methanol; L-Methionine; Magnesium; Manganese; Nicotinamide; Ammonium; Nitrite; Nitrate; O2; Octadecenoate (n-C18:1); Octanoate (n-C8:0); L Ornithine; Ornithine; Oxalate; Phenylacetaldehyde; L-Phenylalanine; Protoheme; Phosphate; Propanoyl phosphate; L-Proline; Pyridoxine; Pyoverdine P putida specific; Pyruvate; Quinate; Riboflavin C17H20N4O6; Sulfur; Selenate; L-Serine; Selenite; Spermidine; L Sorbose C6H12O6; Thiocyanate; Thiamin; L-Threonine; Thymine; Thymidine; Trehalose; L-Tryptophan; L-Tyrosine; UDP-N-acetyl-3-O-(1-carboxyvinyl)-D-glucosamine; Uracil; Urea; L-Valine; D-Xylose; Zinc.